# Cardiolipin Biosynthesis CL(18:2(9Z,12Z)/20:5(5Z,8Z,11Z,14Z,17Z)/18:1(9Z)/22:6(4Z,7Z,10Z,13Z,16Z,19Z)) (PW302109)

Organism: Mus musculus
Category: Metabolic
Propagated by homology from PW220061

## Summary
Cardiolipin (CL) is an important component of the inner mitochondrial membrane where it constitutes about 20% of the total lipid composition. It is essential for the optimal function of numerous enzymes that are involved in mitochondrial energy metabolism (Wikipedia). Cardiolipin biosynthesis occurs mainly in the mitochondria, but there also exists an alternative synthesis route for CDP-diacylglycerol that takes place in the endoplasmic reticulum. This second route may supplement this pathway. All membrane-localized enzymes are coloured dark green in the image. First, dihydroxyacetone phosphate (or glycerone phosphate) from glycolysis is used by the cytosolic enzyme glycerol-3-phosphate dehydrogenase [NAD(+)] to synthesize sn-glycerol 3-phosphate. Second, the mitochondrial outer membrane enzyme glycerol-3-phosphate acyltransferase esterifies an acyl-group to the sn-1 position of sn-glycerol 3-phosphate to form 1-acyl-sn-glycerol 3-phosphate (lysophosphatidic acid or LPA). Third, the enzyme 1-acyl-sn-glycerol-3-phosphate acyltransferase converts LPA into phosphatidic acid (PA or 1,2-diacyl-sn-glycerol 3-phosphate) by esterifying an acyl-group to the sn-2 position of the glycerol backbone. PA is then transferred to the inner mitochondrial membrane to continue cardiolipin synthesis. Fourth, magnesium-dependent phosphatidate cytidylyltransferase catalyzes the conversion of PA into CDP-diacylglycerol. Fifth, CDP-diacylglycerol--glycerol-3-phosphate 3-phosphatidyltransferase synthesizes phosphatidylglycerophosphate (PGP). Sixth, phosphatidylglycerophosphatase and protein-tyrosine phosphatase dephosphorylates PGP to form phosphatidylglycerol (PG). Last, cardiolipin synthase catalyzes the synthesis of cardiolipin by transferring a phosphatidyl group from a second CDP-diacylglycerol to PG. It requires a divalent metal cation cofactor.

## Reactions among these elements
1. Dihydroxyacetone phosphate + NADH => Glycerol 3-phosphate + NAD; enzyme: Glycerol-3-phosphate dehydrogenase [NAD(+)], cytoplasmic (Gpd1)
2. CDP-DG(18:2(9Z,12Z)/20:5(5Z,8Z,11Z,14Z,17Z)) + Glycerol 3-phosphate => PGP(18:2(9Z,12Z)/20:5(5Z,8Z,11Z,14Z,17Z)) + Cytidine monophosphate; enzyme: CDP-diacylglycerol--glycerol-3-phosphate 3-phosphatidyltransferase, mitochondrial
3. Linoleoyl-CoA + Glycerol 3-phosphate => Coenzyme A + LysoPA(18:2(9Z,12Z)/0:0); enzyme: Glycerol-3-phosphate acyltransferase (Gpam), glycerol-3-phosphate acyltransferase
4. LysoPA(18:2(9Z,12Z)/0:0) + Eicosapentaenoyl-CoA => Coenzyme A + PA(18:2(9Z,12Z)/20:5(5Z,8Z,11Z,14Z,17Z)); enzyme: 1-Acyl-sn-glycerol-3-phosphate acyltransferase epsilon

## Proteins
Glycerol-3-phosphate dehydrogenase [NAD(+)], cytoplasmic (Gpd1, P13707); Glycerol-3-phosphate dehydrogenase [NAD(+)], cytoplasmic (Gpd1, Q5DTS5); 1-Acyl-sn-glycerol-3-phosphate acyltransferase epsilon (Agpat5, Q9D1E8); 1-acyl-sn-glycerol-3-phosphate acyltransferase epsilon (Agpat5, Q8CGN6); Phosphatidate cytidylyltransferase 2 (Cds2, Q99L43); Phosphatidate cytidylyltransferase 2 (Cds2, Q6NSU1); CDP-diacylglycerol--glycerol-3-phosphate 3-phosphatidyltransferase, mitochondrial (Pgs1, Q8BHF7); CDP-diacylglycerol--glycerol-3-phosphate 3-phosphatidyltransferase, mitochondrial (Pgs1, Q8R4R7); Phosphatidylglycerophosphatase and protein-tyrosine phosphatase 1 (Ptpmt1, Q66GT5); Phosphatidylglycerophosphatase and protein-tyrosine phosphatase 1 (Ptpmt1, Q9D622); Glycerol-3-phosphate acyltransferase; Cardiolipin synthase

## Genes in the diagram
Gpam, Crls1

## Metabolites
CDP-DG(18:1(9Z)/22:6(4Z,7Z,10Z,13Z,16Z,19Z)); CDP-DG(18:2(9Z,12Z)/20:5(5Z,8Z,11Z,14Z,17Z)); Coenzyme A; Cytidine monophosphate; Cytidine triphosphate; Dihydroxyacetone phosphate; Eicosapentaenoyl-CoA; Glycerol 3-phosphate; Hydrogen Ion; Linoleoyl-CoA; LysoPA(18:2(9Z,12Z)/0:0); NAD; NADH; PA(18:2(9Z,12Z)/20:5(5Z,8Z,11Z,14Z,17Z)); PG(16:0/16:0); PGP(18:2(9Z,12Z)/20:5(5Z,8Z,11Z,14Z,17Z)); Phosphate; Pyrophosphate; Water